One subsystem of E. coli pyk5h (JBEI/jqmm), a genome-scale metabolic model of Escherichia coli str. K-12 substr. MG1655: 7 reactions and 8 genes.

- Isocitrate → Glyoxylate + Succinate in the cytosol. Isocitrate lyase (EC 4.1.3.1), encoded by aceA [b4015].
- Acetyl CoA + Glyoxylate + H2O → CoA + H + L Malate in the cytosol. Malate synthase (EC 2.3.3.9), encoded by aceB [b4014] or glcB [b2976].
- L Malate + NAD+ → CO2 + Nicotinamide adenine dinucleotide reduced + Pyruvate in the cytosol. Malic enzyme (NAD) (EC 1.1.1.38, 1.1.1.39), encoded by maeA [b1479].
- L Malate + NADP+ → CO2 + Nicotinamide adenine dinucleotide phosphate reduced + Pyruvate in the cytosol. Malic enzyme (NADP) (EC 1.1.1.40), encoded by maeB [b2463].
- H2O + Diphosphate → H + 2 Phosphate in the cytosol. Inorganic diphosphatase (EC 3.6.1.1), encoded by ppa [b4226].
- CO2 + H2O + Phosphoenolpyruvate → H + Oxaloacetate + Phosphate in the cytosol. Phosphoenolpyruvate carboxylase (EC 4.1.1.31), encoded by ppc [b3956].
- ATP + Oxaloacetate → ADP + CO2 + Phosphoenolpyruvate in the cytosol. Phosphoenolpyruvate carboxykinase (EC 4.1.1.49), encoded by pck [b3403].

Genes: aceA, aceB, glcB, maeA, maeB, ppa, ppc, pck

Subsystem: Anaplerotic reactions